One subsystem of Sedimentibacter.8_gf (freiburgermsu/MSCommunity), a genome-scale metabolic model of an organism or community that the file does not name: 3 reactions and 1 gene.
The model file names no subsystems; reactions are grouped by the subsystem or pathway that their identifiers have in BiGG, VMH, KEGG or MetaCyc, so a group may be only a fragment of its pathway.

- NAD + (R)-3-Hydroxybutanoate <-> NADH + H+ + Acetoacetate in the cytosol. (R)-3-Hydroxybutanoate:NAD+ oxidoreductase (EC 1.1.1.30), encoded by fde5fbd4507f68a2eabc92fb449d9965_155.
- Acetyl-CoA + Acetoacetate -> HMG-CoA in the cytosol. (S)-3-hydroxy-3-methylglutaryl-CoA acetoacetate-lyase (acetyl-CoA-forming) (EC 4.1.3.4), no gene assigned.
- Succinate + Acetoacetyl-CoA -> Succinyl-CoA + Acetoacetate in the cytosol. succinyl-CoA:acetoacetate CoA-transferase (EC 2.8.3.5), no gene assigned.

Subsystem: Synthesis and degradation of ketone bodies